(31) Purine Nucleotide Biosynthesis- inosine-5'-phosphate biosynthesis I in an organism or community that the file does not name
Subsystem of dec_sp_cf (Porthmeus/MeMoMe), a genome-scale metabolic model of an organism or community that the file does not name. It holds 6 reactions.

1. IMP 1,2-hydrolase (decyclizing) (rxn00832), EC 2.1.2.3, 3.5.4.10
   H2O + IMP <=> FAICAR  (cytosol)

2. 10-Formyltetrahydrofolate:5'-phosphoribosyl-5-amino-4- (rxn03137), EC 2.1.2.3
   AICAR + 10-Formyltetrahydrofolate <=> Tetrahydrofolate + FAICAR  (cytosol)

3. 1-(5'-Phosphoribosyl)-5-amino-4-(N-succinocarboxamide)-imidazole (rxn03136), EC 4.3.2.2
   SAICAR <=> AICAR + Fumarate  (cytosol)

4. 1-(5-Phosphoribosyl)-5-amino-4-carboxyimidazole:L-aspartate ligase (rxn03147), EC 6.3.2.6
   L-Aspartate + 5'-Phosphoribosyl-4-carboxy-5-aminoimidazole + ATP => Phosphate + 2 H+ + ADP + SAICAR  (cytosol)

5. NCAIR synthetase and NCAIR mutase (rxn05229)
   AIR + H2CO3 + ATP => Phosphate + H+ + 5'-Phosphoribosyl-4-carboxy-5-aminoimidazole + ADP  (cytosol)

6. 1-(5-Phospho-D-ribosyl)-5-amino-4-imidazolecarboxylate carboxy-lyase (rxn02938), EC 4.1.1.21
   H+ + 5'-Phosphoribosyl-4-carboxy-5-aminoimidazole => AIR + CO2  (cytosol)